One subsystem of AGORA2 Escherichia coli MP021017 12, a genome-scale metabolic model of Escherichia coli MP021017 12, version 2.01: 6 reactions and 2 genes.

reaction | equation | compartment | EC | gene rule | PMID
7-alpha-hydroxysteroid dehydrogenase | Cholate + Nicotinamide adenine dinucleotide ⇌ 3alpha,12alpha-Dihydroxy-7-oxo-5beta-cholanate + proton + Nicotinamide adenine dinucleotide - reduced | cytosol | - | - | -
7-alpha hydroxysteroid dehydrogenase, NAD+ dependent, cholate specific, periplasmatic | Cholate [periplasm] + Nicotinamide adenine dinucleotide [cytosol] ⇌ 3alpha,12alpha-Dihydroxy-7-oxo-5beta-cholanate [periplasm] + proton [cytosol] + Nicotinamide adenine dinucleotide - reduced [cytosol] | several | - | - | -
7-alpha hydroxysteroid dehydrogenase, NAD+ dependent, chenodeoxycholate specific, periplasmatic | chenodeoxycholate [periplasm] + Nicotinamide adenine dinucleotide [cytosol] ⇌ 7-Dehydrochenodeoxycholate [periplasm] + proton [cytosol] + Nicotinamide adenine dinucleotide - reduced [cytosol] | several | - | - | -
Glycodeoxycholate hydrolysis by bile salt hydrolase (EC 3.5.1.24), periplasmatic | Glycodeoxycholic Acid + Water → deoxycholic acid + Glycine + proton | periplasm | - | - | -
rxn03289 | 3alpha,7alpha,12alpha,24-Tetrahydroxy-5beta-cholestanoyl-CoA + Nicotinamide adenine dinucleotide ⇌ 3alpha,7alpha,12alpha-trihydroxy-24-oxo-5beta-cholestan-26-oyl-CoA(4-) + proton + Nicotinamide adenine dinucleotide - reduced | cytosol | - | ECMP02101712_RS11800 or ECMP02101712_RS04270 | -
Taurodeoxycholate hydrolysis by bile salt hydrolase (EC 3.5.1.24), periplasmatic | Water + Taurodeoxycholic acid → deoxycholic acid + Taurine | periplasm | - | - | -

Subsystem: Bile acid metabolism